Bacillus_thermoamylovorans (opencobra/cobratoolbox): Vitamin B2 metabolism
Organism: Caldibacillus thermoamylovorans
13 reactions and 16 genes.

- D-ribulose 5-phosphate(2-) -> 3,4-dihydroxy-2-butanone 4-phosphate + Formate + proton in the cytosol. 3,4-Dihydroxy-2-butanone-4-phosphate synthase (EC 4.1.99.12), encoded by g.239847.CDS.2713 and g.239847.CDS.2713.
- 4-(1-D-Ribitylamino)-5-aminouracil + 3,4-dihydroxy-2-butanone 4-phosphate -> 6,7-Dimethyl-8-(1-D-ribityl)lumazine + 2 Water + hydrogenphosphate in the cytosol. riboflavin synthase (EC 2.5.1.78, 2.5.1.9), encoded by g.239847.CDS.2321.
- 2 6,7-Dimethyl-8-(1-D-ribityl)lumazine -> 4-(1-D-Ribitylamino)-5-aminouracil + Riboflavin in the cytosol. riboflavin synthase (EC 2.5.1.9), encoded by g.239847.CDS.2077.
- proton + Nicotinamide adenine dinucleotide - reduced + Riboflavin -> Nicotinamide adenine dinucleotide + Reduced riboflavin in the cytosol. flavin reductase (NAD) (EC 1.5.1.36, 1.5.1.41), encoded by g.239847.CDS.2267.
- ATP + Riboflavin -> ADP + FMN + proton in the cytosol. Riboflavin Kinase (EC 2.7.1.26), encoded by g.239847.CDS.1737 and g.239847.CDS.1737.
- ATP + FMN + proton -> Flavin adenine dinucleotide oxidized + Diphosphate in the cytosol. FMN Adenylyltransferase (EC 2.7.7.2), encoded by g.239847.CDS.1737 and g.239847.CDS.1737.
- FMN + proton + Nicotinamide adenine dinucleotide - reduced -> Reduced FMN + Nicotinamide adenine dinucleotide in the cytosol. FMN reductase (EC 1.5.1.-, 1.5.1.36, 1.5.1.39), encoded by g.239847.CDS.1914 or g.239847.CDS.820 or g.239847.CDS.695.
- 4 Fe2+ + 4 proton + O2 -> 4 Fe3+ + 2 Water in the cytosol. Ferroxidase (EC 1.16.3.1), encoded by g.239847.CDS.721 or g.239847.CDS.2779.
- GTP + 3 Water -> 2,5-Diamino-6-hydroxy-4-(5-phosphoribosylamino)-pyrimidine + Formate + 2 proton + Diphosphate in the cytosol. GTP cyclohydrolase II, encoded by g.239847.CDS.2713.
- 2,5-Diamino-6-hydroxy-4-(5-phosphoribosylamino)-pyrimidine + Water + proton -> 5-Amino-6-(5-phosphoribosylamino)uracil + Ammonium in the cytosol. diaminohydroxyphosphoribosylaminopyrimidine deaminase, encoded by g.239847.CDS.2482 and g.239847.CDS.2482.
- 5-Amino-6-(5-phosphoribosylamino)uracil + proton + Nicotinamide adenine dinucleotide phosphate - reduced -> 5-Amino-6-(5-phosphoribitylamino)uracil + Nicotinamide adenine dinucleotide phosphate in the cytosol. 5-amino-6-(5-phosphoribosylamino)uracil reductase (EC 1.1.1.193), encoded by g.239847.CDS.2482 or g.239847.CDS.2482.
- ATP + GTP -> AMP + Guanosine 3-diphosphate 5-triphosphate + proton in the cytosol. GTP diphosphokinase (EC 2.7.6.5), encoded by g.239847.CDS.2422 or (g.239847.CDS.484 or g.239847.CDS.1764).
- Water + NMN -> hydrogenphosphate + N-Ribosylnicotinamide in the cytosol. 5-Nucleotidase (dTMP) (EC 3.1.3.35, 3.1.3.5, 3.1.3.89), encoded by g.239847.CDS.3591 or g.239847.CDS.3083.

Genes: g.239847.CDS.2482, g.239847.CDS.2713, g.239847.CDS.721, g.239847.CDS.2779, g.239847.CDS.2267, g.239847.CDS.1737, g.239847.CDS.1914, g.239847.CDS.820, g.239847.CDS.695, g.239847.CDS.2422, g.239847.CDS.484, g.239847.CDS.1764, g.239847.CDS.3591, g.239847.CDS.3083, g.239847.CDS.2321, g.239847.CDS.2077